Fatty acid biosynthesis in Rhodothermus marinus SG0.5JP17-172
Subsystem of Path2Models BMID000000140808, a genome-scale metabolic model of Rhodothermus marinus SG0.5JP17-172. It holds 36 reactions and 17 genes.
The model assigns no subsystems; reactions are grouped by the KEGG pathway of their KEGG reaction, so a group may be only a fragment of its pathway. Arrows are two-way because the pipeline did not curate directions.

- H(+) + NADH(2-) + (2E)-Octadecenoyl-[acp] <-> Octadecanoyl-[acyl-carrier protein] + NAD(+) in the intracellular. R07765 (EC 1.3.1.93), encoded by Rhom172_0384.
- H(+) + NADH(2-) + trans-Hexadec-2-enoyl-[acp] <-> NAD(+) + palmitoyl-[acyl-carrier protein] in the intracellular. Hexadecanoyl-[acyl-carrier protein]:malonyl-CoA C-acyltransferase(decarboxylating, oxoacyl- and enoyl-reducing) (EC 1.3.1.9, 2.3.1.86), encoded by Rhom172_0384.
- CO(2) + 3-Oxostearoyl-[acp] + holo-[acyl-carrier protein] <-> carboxyacetyl-[acyl-carrier protein] + palmitoyl-[acyl-carrier protein] in the intracellular. R07762 (EC 2.3.1.179, 2.3.1.199, 2.3.1.41), encoded by Rhom172_2559 or Rhom172_2705.
- H(+) + trans-Hexadec-2-enoyl-[acp] + NADPH <-> NADP(+) + palmitoyl-[acyl-carrier protein] in the intracellular. Hexadecanoyl-[acyl-carrier protein:malonyl-CoA C-acyltransferase(decarboxylating, oxoacyl- and enoyl-reducing and thioester-hydrolysing) (EC 1.3.1.10, 2.3.1.85), encoded by Rhom172_0384.
- H(+) + 3-Oxostearoyl-[acp] + NADPH <-> 3-Hydroxyoctadecanoyl-[acp] + NADP(+) in the intracellular. R07763 (EC 1.1.1.100), encoded by Rhom172_0829 or Rhom172_2066 or Rhom172_2450 or Rhom172_2815.
- H(+) + 3-oxopalmitoyl-[acyl-carrier protein] + NADPH <-> (3R)-3-Hydroxypalmitoyl-[acyl-carrier protein] + NADP(+) in the intracellular. (3R)-3-Hydroxypalmitoyl-[acyl-carrier-protein]:NADP+ oxidoreductase (EC 1.1.1.100, 2.3.1.85, 2.3.1.86), encoded by Rhom172_0829 or Rhom172_2066 or Rhom172_2450 or Rhom172_2815.
- H(+) + 3-Oxotetradecanoyl-[acp] + NADPH <-> (3R)-3-Hydroxytetradecanoyl-[acyl-carrier protein] + NADP(+) in the intracellular. (3R)-3-Hydroxytetradecanoyl-[acyl-carrier-protein]:NADP+ oxidoreductase (EC 1.1.1.100, 2.3.1.85, 2.3.1.86), encoded by Rhom172_0829 or Rhom172_2066 or Rhom172_2450 or Rhom172_2815.
- H(+) + 3-Oxododecanoyl-[acp] + NADPH <-> (R)-3-Hydroxydodecanoyl-[acp] + NADP(+) in the intracellular. (3R)-3-Hydroxydodecanoyl-[acyl-carrier-protein]:NADP+ oxidoreductase (EC 1.1.1.100, 2.3.1.85, 2.3.1.86), encoded by Rhom172_0829 or Rhom172_2066 or Rhom172_2450 or Rhom172_2815.
- H(+) + 3-Oxodecanoyl-[acp] + NADPH <-> (3R)-3-Hydroxydecanoyl-[acyl-carrier protein] + NADP(+) in the intracellular. (3R)-3-Hydroxydecanoyl-[acyl-carrier-protein]:NADP+ oxidoreductase (EC 1.1.1.100, 2.3.1.85, 2.3.1.86), encoded by Rhom172_0829 or Rhom172_2066 or Rhom172_2450 or Rhom172_2815.
- H(+) + 3-Oxooctanoyl-[acp] + NADPH <-> (3R)-3-Hydroxyoctanoyl-[acyl-carrier protein] + NADP(+) in the intracellular. (3R)-3-Hydroxyoctanoyl-[acyl-carrier-protein]:NADP+ oxidoreductase (EC 1.1.1.100, 2.3.1.85, 2.3.1.86), encoded by Rhom172_0829 or Rhom172_2066 or Rhom172_2450 or Rhom172_2815.
- H(+) + 3-Oxohexanoyl-[acp] + NADPH <-> (R)-3-Hydroxyhexanoyl-[acp] + NADP(+) in the intracellular. (3R)-3-Hydroxyhexanoyl-[acyl-carrier-protein]:NADP+ oxidoreductase (EC 1.1.1.100, 2.3.1.85, 2.3.1.86), encoded by Rhom172_0829 or Rhom172_2066 or Rhom172_2450 or Rhom172_2815.
- H(+) + acetoacetyl-[acyl-carrier protein] + NADPH <-> NADP(+) + (3R)-3-Hydroxybutanoyl-[acyl-carrier protein] in the intracellular. (3R)-3-Hydroxybutanoyl-[acyl-carrier protein]:NADP+ oxidoreductase (EC 1.1.1.100, 2.3.1.85, 2.3.1.86), encoded by Rhom172_0829 or Rhom172_2066 or Rhom172_2450 or Rhom172_2815.
- H(+) + trans-Tetradec-2-enoyl-[acp] + NADPH <-> NADP(+) + myristoyl-[acyl-carrier protein] in the intracellular. Tetradecanoyl-[acyl-carrier protein]:malonyl-CoA C-acyltransferase(decarboxylating, oxoacyl- and enoyl-reducing and thioester-hydrolysing) (EC 1.3.1.10, 2.3.1.85), encoded by Rhom172_0384.
- CO(2) + 3-oxopalmitoyl-[acyl-carrier protein] + holo-[acyl-carrier protein] <-> carboxyacetyl-[acyl-carrier protein] + myristoyl-[acyl-carrier protein] in the intracellular. Tetradecanoyl-[acyl-carrier protein]:malonyl-[acyl-carrier-protein] C-acyltransferase (decarboxylating) (EC 2.3.1.179, 2.3.1.180, 2.3.1.41, 2.3.1.85, 2.3.1.86), encoded by Rhom172_2559 or Rhom172_2705.
- acetyl-[acyl-carrier protein] + carboxyacetyl-[acyl-carrier protein] <-> acetoacetyl-[acyl-carrier protein] + CO(2) + holo-[acyl-carrier protein] in the intracellular. Acyl-[acyl-carrier-protein]:malonyl-[acyl-carrier-protein] C-acyltransferase (decarboxylating) (EC 2.3.1.179, 2.3.1.180, 2.3.1.41, 2.3.1.85, 2.3.1.86), encoded by Rhom172_0103 or Rhom172_2449 or Rhom172_2817 or Rhom172_2559 or Rhom172_2705.
- CoA + acetyl-[acyl-carrier protein] <-> acetyl-CoA(4-) + holo-[acyl-carrier protein] in the intracellular. acetyl-CoA:[acyl-carrier-protein] S-acetyltransferase (EC 2.3.1.179, 2.3.1.180, 2.3.1.38, 2.3.1.41, 2.3.1.85, 2.3.1.86), encoded by Rhom172_0103 or Rhom172_2449 or Rhom172_2817.
- CO(2) + 3-Oxotetradecanoyl-[acp] + holo-[acyl-carrier protein] <-> carboxyacetyl-[acyl-carrier protein] + a dodecanoyl-[acp] in the intracellular. dodecanoyl-[acyl-carrier-protein]:malonyl-[acyl-carrier-protein] C-acyltransferase (decarboxylating) (EC 2.3.1.179, 2.3.1.180, 2.3.1.41, 2.3.1.85, 2.3.1.86), encoded by Rhom172_2559 or Rhom172_2705.
- H(+) + NADH(2-) + trans-Dodec-2-enoyl-[acp] <-> a dodecanoyl-[acp] + NAD(+) in the intracellular. Dodecanoyl-[acyl-carrier protein]:malonyl-CoA C-acyltransferase(decarboxylating, oxoacyl- and enoyl-reducing) (EC 1.3.1.9, 2.3.1.86), encoded by Rhom172_0384.
- H(+) + trans-Dodec-2-enoyl-[acp] + NADPH <-> NADP(+) + a dodecanoyl-[acp] in the intracellular. Dodecanoyl-[acyl-carrier protein]: malonyl-CoA C-acyltransferase(decarboxylating, oxoacyl- and enoyl-reducing and thioester-hydrolysing) (EC 1.3.1.10, 2.3.1.85), encoded by Rhom172_0384.
- H2O + a dodecanoyl-[acp] <-> H(+) + laurate + holo-[acyl-carrier protein] in the intracellular. Dodecanoyl-[acyl-carrier-protein] hydrolase (EC 3.1.2.14, 3.1.2.21), no gene assigned.
- CO(2) + 3-Oxododecanoyl-[acp] + holo-[acyl-carrier protein] <-> decanoyl-[acyl-carrier protein] + carboxyacetyl-[acyl-carrier protein] in the intracellular. Decanoyl-[acyl-carrier protein]:malonyl-[acyl-carrier-protein] C-acyltransferase (decarboxylating) (EC 2.3.1.179, 2.3.1.180, 2.3.1.41, 2.3.1.85, 2.3.1.86), encoded by Rhom172_2559 or Rhom172_2705.
- H(+) + NADH(2-) + trans-Dec-2-enoyl-[acp] <-> decanoyl-[acyl-carrier protein] + NAD(+) in the intracellular. Decanoyl-[acyl-carrier protein]:malonyl-CoA C-acyltransferase(decarboxylating, oxoacyl- and enoyl-reducing) (EC 1.3.1.9, 2.3.1.86), encoded by Rhom172_0384.
- H(+) + trans-Dec-2-enoyl-[acp] + NADPH <-> decanoyl-[acyl-carrier protein] + NADP(+) in the intracellular. Decanoyl-[acyl-carrier protein]:malonyl-CoA C-acyltransferase(decarboxylating, oxoacyl- and enoyl-reducing and thioester-hydrolysing) (EC 1.3.1.10, 2.3.1.85), encoded by Rhom172_0384.
- H(+) + trans-Oct-2-enoyl-[acp] + NADPH <-> NADP(+) + octanoyl-[acyl-carrier protein] in the intracellular. Octanoyl-[acyl-carrier protein]:malonyl-CoA C-acyltransferase(decarboxylating, oxoacyl- and enoyl-reducing and thioester-hydrolysing) (EC 1.3.1.10, 2.3.1.85), encoded by Rhom172_0384.
- H(+) + trans-Hex-2-enoyl-[acp] + NADPH <-> Hexanoyl-[acp] + NADP(+) in the intracellular. Hexanoyl-[acyl-carrier protein]:oxoacyl- and enoyl-reducing and thioester-hydrolysing) (EC 1.3.1.10, 2.3.1.85), encoded by Rhom172_0384.
- CO(2) + 3-Oxooctanoyl-[acp] + holo-[acyl-carrier protein] <-> carboxyacetyl-[acyl-carrier protein] + Hexanoyl-[acp] in the intracellular. hexanoyl-[acyl-carrier protein]:malonyl-[acyl-carrier-protein] C-acyltransferase (decarboxylating) (EC 2.3.1.179, 2.3.1.180, 2.3.1.41, 2.3.1.85, 2.3.1.86), encoded by Rhom172_2559 or Rhom172_2705.
- H(+) + NADH(2-) + trans-Hex-2-enoyl-[acp] <-> Hexanoyl-[acp] + NAD(+) in the intracellular. Hexanoyl-[acyl-carrier protein]:malonyl-CoA C-acyltransferase(decarboxylating, oxoacyl- and enoyl-reducing) (EC 1.3.1.9, 2.3.1.86), encoded by Rhom172_0384.
- H(+) + NADH(2-) + trans-Tetradec-2-enoyl-[acp] <-> myristoyl-[acyl-carrier protein] + NAD(+) in the intracellular. Tetradecanoyl-[acyl-carrier protein]:malonyl-CoA C-acyltransferase(decarboxylating, oxoacyl- and enoyl-reducing) (EC 1.3.1.9, 2.3.1.86), encoded by Rhom172_0384.
- H(+) + NADH(2-) + trans-Oct-2-enoyl-[acp] <-> NAD(+) + octanoyl-[acyl-carrier protein] in the intracellular. Octanoyl-[acyl-carrier protein]:malonyl-CoA C-acyltransferase(decarboxylating, oxoacyl- and enoyl-reducing) (EC 1.3.1.9, 2.3.1.86), encoded by Rhom172_0384.
- H(+) + NADH(2-) + But-2-enoyl-[acyl-carrier protein] <-> Butyryl-[acp] + NAD(+) in the intracellular. Butyryl-[acyl-carrier protein]:malonyl-CoA C-acyltransferase(decarboxylating, oxoacyl- and enoyl-reducing) (EC 1.3.1.9, 2.3.1.86), encoded by Rhom172_0384.
- CO(2) + 3-Oxohexanoyl-[acp] + holo-[acyl-carrier protein] <-> carboxyacetyl-[acyl-carrier protein] + Butyryl-[acp] in the intracellular. butyryl-[acyl-carrier protein]:malonyl-[acyl-carrier-protein] C-acyltransferase (decarboxylating) (EC 2.3.1.179, 2.3.1.180, 2.3.1.41, 2.3.1.85, 2.3.1.86), encoded by Rhom172_2559 or Rhom172_2705.
- H(+) + But-2-enoyl-[acyl-carrier protein] + NADPH <-> Butyryl-[acp] + NADP(+) in the intracellular. Butyryl-[acyl-carrier protein]:malonyl-CoA C-acyltransferase(decarboxylating, oxoacyl- and enoyl-reducing and thioester-hydrolysing) (EC 1.3.1.10), encoded by Rhom172_0384.
- CO(2) + 3-Oxodecanoyl-[acp] + holo-[acyl-carrier protein] <-> carboxyacetyl-[acyl-carrier protein] + octanoyl-[acyl-carrier protein] in the intracellular. Octanoyl-[acyl-carrier protein]:malonyl-[acyl-carrier-protein] C-acyltransferase (decarboxylating) (EC 2.3.1.179, 2.3.1.180, 2.3.1.41, 2.3.1.85, 2.3.1.86), encoded by Rhom172_2559 or Rhom172_2705.
- CoA + carboxyacetyl-[acyl-carrier protein] <-> malonyl-CoA(5-) + holo-[acyl-carrier protein] in the intracellular. Malonyl-CoA:[acyl-carrier-protein] S-malonyltransferase (EC 2.3.1.0, 2.3.1.39, 2.3.1.85, 2.3.1.86), encoded by Rhom172_2816.
- H(+) + malonyl-CoA(5-) + ADP + phosphate <-> acetyl-CoA(4-) + ATP + bicarbonate in the intracellular. Acetyl-CoA:carbon-dioxide ligase (ADP-forming) (EC 6.4.1.2), encoded by Rhom172_0202 or Rhom172_2208 or Rhom172_2209 or Rhom172_2258.
- diphosphate(3-) + AMP + palmitoyl-CoA <-> palmitate + CoA + ATP in the intracellular. Palmitate:CoA ligase (AMP-forming) (EC 6.2.1.12, 6.2.1.3), encoded by Rhom172_1076 or Rhom172_2255.